Exopolysaccharide biosynthesis - Corynebacterium diphtheriae HC01
KEGG pathway cdt00543
Organism: Corynebacterium diphtheriae HC01 (Prokaryotes > Bacteria > Actinomycetota > Corynebacterium)
Derived from the reference map by orthology, which does not show that the pathway is active here.
Class: Metabolism > Glycan biosynthesis and metabolism

Genes:
rfe (CDHC01_0952): putative UDP-N-acetylmuramyl pentapeptide phosphotransferase [K02851; EC 2.7.8.33, 2.7.8.35]
cysE (CDHC01_1801): serine acetyltransferase [K00640; EC 2.3.1.30]
